Streptomycin biosynthesis in Nocardia donostiensis
Subsystem of 1538463.5 (emmamglass/ProbioticsAndWomensHealth), a genome-scale metabolic model of Nocardia donostiensis. It holds 8 reactions and 18 genes.
The model file names no subsystems; reactions are grouped by the subsystem or pathway that their identifiers have in BiGG, VMH, KEGG or MetaCyc, so a group may be only a fragment of its pathway.
The model names genes by KEGG entries, such as ncy:NOCYR_4040. These are probably homologs, not this organism's own genes.

- Streptomycin + ATP ⇌ Streptomycin 6-phosphate + ADP + H+ in the cytosol. ATP:streptomycin 6-phosphotransferase (EC 2.7.1.72), encoded by ncy:NOCYR_4040 or fre:Franean1_3590.
- ATP + D-Glucose ⇌ D-glucose-6-phosphate + ADP + H+ in the cytosol. Hexokinase (EC 2.7.1.1, 2.7.1.2), encoded by jlv:G3257_12855 or nbr:O3I_011425 or aad:TC41_0106 or ncy:NOCYR_1343 or ncy:NOCYR_4994.
- TTP + Glucose-1-phosphate ⇌ PPi + dTDPglucose in the cytosol. Dttp:Alpha-D-Glucose-1-Phosphate Thymidylyltransferase (EC 2.7.7.24), encoded by ncy:NOCYR_0162 or xyl:ET495_09035.
- dTDPglucose → dTDP-4-oxo-6-deoxy-D-glucose + H2O in the cytosol. Dtdp-Glucose 4,6-Dehydratase (EC 4.2.1.46), encoded by ncy:NOCYR_3292 or aii:E4K63_02220 or noz:DMB37_21895.
- dTDP-4-oxo-6-deoxy-D-glucose ⇌ dTDP-4-oxo-L-rhamnose in the cytosol. dTDP-4-dehydro-6-deoxy-D-glucose 3,5-epimerase (EC 5.1.3.13), encoded by ncy:NOCYR_0161.
- NADPH + H+ + dTDP-4-oxo-L-rhamnose ⇌ dTDP-rhamnose + NADP in the cytosol. Dtdp-4-Dehydrorhamnose Reductase (EC 1.1.1.133), encoded by nbr:O3I_035250.
- 6-O-phosphonato-alpha-D-glucopyranose → Inositol 3-phosphate in the cytosol. 1D-myo-inositol-3-phosphate lyase (isomerizing) (EC 5.5.1.4), encoded by nbr:O3I_041270.
- Inositol 3-phosphate + H2O → Phosphate + L-Inositol in the cytosol. Myo-Inositol-1(Or 4)-Monophosphatase (EC 3.1.3.25), encoded by ncy:NOCYR_2009 or nod:FOH10_29450 or ncy:NOCYR_3653.